Urea cycle in Escherichia coli KTE1
Subsystem of AGORA2 Escherichia coli KTE1, a genome-scale metabolic model of Escherichia coli KTE1, version 2.01. It holds 9 reactions and 17 genes.

reaction | equation | compartment | EC | gene rule | PMID
N-acetylglutamate synthase | Acetyl-CoA + L-glutamate -> N-acetyl-L-glutamate(2-) + CoA + H+ | cytosol | 2.3.1.1 | 1169315.3.3842_1.peg | -
Acetylornithine deacetylase, reversible | N(2)-acetyl-L-ornithine + H2O <-> Acetate + Ornithine | cytosol | 3.5.1.14, 3.5.1.16 | 1169315.3.2297_14.peg or 1169315.3.2723_10.peg or 1169315.3.3673_14.peg or 1169315.3.4492_8.peg | -
Glycine Amidinotransferase, Cytosolic | L-arginine + Glycine <-> guanidinoacetic acid + Ornithine | cytosol | 2.1.4.1 | WAS_RS02745 or WAS_RS10740 or WAS_RS18590 or WAS_RS07435 | -
ornithine carbamoyltransferase | Carbamoyl phosphate + Ornithine <-> L-citrulline + H+ + phosphate | cytosol | 2.1.3.3 | 1169315.3.446_21.peg | -
Ornithine Decarboxylase | H+ + Ornithine -> CO2 + Putrescine | cytosol | 4.1.1.17 | (WP_000839789.1 or WAS_RS16025) or (WP_001120720.1 or WAS_RS16765) | -
Spermidine Synthase | S-Adenosylmethioninamine + Putrescine -> 5-Methylthioadenosine + H+ + Spermidine | cytosol | 2.5.1.16 | WAS_RS06900 | -
N-acetyl-g-glutamyl-phosphate reductase | 2-acetamido-5-oxopentanoate + NADP+ + phosphate <-> N-acetyl-L-gamma-glutamyl phosphate(3-) + H+ + NADPH | cytosol | 1.2.1.38 | 1169315.3.5166_5.peg | -
L-Glutamate 5-Semialdehyde Dehydratase (Spontaneous) | L-Glutamate 5-semialdehyde -> 1-Pyrroline-5-carboxylate + H2O + H+ | cytosol | - | - | -
L-Glutamine:Pyruvate Aminotransferase | L-glutamine + Pyruvate -> 2-oxoglutaramate + L-alanine | cytosol | 2.6.1.15 | WP_000069243.1 | -